AGORA2 Haemophilus influenzae F3047: Transport, periplasmatic (part 2 of 2)
Organism: Haemophilus influenzae F3047
270 reactions.
Reactions are grouped by the subsystem they have in other AGORA2 strains.

131. Glycine diffusion extracellular to periplasm (GLYtex)
   Glycine [extracellular] ⇌ Glycine [periplasm]

132. Water diffusion extracellular to periplasm (H2Otex)
   H2O [extracellular] ⇌ H2O [periplasm]

133. H2O Transport via Diffusion, periplasmatic (H2Otpp)
   H2O [periplasm] ⇌ H2O [cytoplasm]

134. Hydrogen sulfide diffusion extracellular to periplasm (H2Stex)
   Hydrogen sulfide [extracellular] ⇌ Hydrogen sulfide [periplasm]

135. Hexadecanoate (n-C16:0) diffusion extracellular to periplasm (HDCAtex)
   Hexadecanoate (n-C16:0) [extracellular] ⇌ Hexadecanoate (n-C16:0) [periplasm]

136. Hexadecanoate transport via proton symport, periplasmatic (HDCAt2pp)
   H+ [periplasm] + Hexadecanoate (n-C16:0) [periplasm] → H+ [cytoplasm] + Hexadecanoate (n-C16:0) [cytoplasm]

137. L-histidine diffusion extracellular to periplasm (HIS_Ltex)
   L-histidine [extracellular] ⇌ L-histidine [periplasm]

138. L-histidine reversible transport via proton symport, periplasmatic (HISt2rpp)
   H+ [periplasm] + L-histidine [periplasm] ⇌ H+ [cytoplasm] + L-histidine [cytoplasm]

139. Hypoxanthine diffusion extracellular to periplasm (HXANtex)
   Hypoxanthine [extracellular] ⇌ Hypoxanthine [periplasm]

140. proton diffusion extracellular to periplasm (Htex)
   H+ [extracellular] ⇌ H+ [periplasm]

141. L-isoleucine diffusion extracellular to periplasm (ILE_Ltex)
   L-isoleucine [extracellular] ⇌ L-isoleucine [periplasm]

142. L isoleucine transport in via proton symport, periplasmatic (ILEt2pp)
   H+ [periplasm] + L-isoleucine [periplasm] → H+ [cytoplasm] + L-isoleucine [cytoplasm]

143. Transport of L-Isoleucine  via Diffusion, periplasmatic (ILEtecpp)
   L-isoleucine [periplasm] ⇌ L-isoleucine [cytoplasm]

144. Transport of L-Isoleucine  via Sodium Symport, periplasmatic (ILEt4pp)
   L-isoleucine [periplasm] + Sodium [periplasm] → L-isoleucine [cytoplasm] + Sodium [cytoplasm]

145. Inosine diffusion extracellular to periplasm (INStex)
   Inosine [extracellular] ⇌ Inosine [periplasm]

146. inosine transport in via proton symport, irreversible, periplasmatic (INSt2ipp)
   H+ [periplasm] + Inosine [periplasm] → H+ [cytoplasm] + Inosine [cytoplasm]

147. potassium diffusion extracellular to periplasm (Ktex)
   potassium [extracellular] ⇌ potassium [periplasm]

148. potassium transport via uniport reversible (facilitated diffusion), periplasmatic (Kt1rpp)
   potassium [periplasm] ⇌ potassium [cytoplasm]

149. potassium proton antiporter irreversible, periplasmatic (Kt3pp)
   H+ [periplasm] + potassium [cytoplasm] → H+ [cytoplasm] + potassium [periplasm]

150. D-lactate diffusion extracellular to periplasm (LAC_Dtex)
   D-lactate [extracellular] ⇌ D-lactate [periplasm]

151. D-Lactate Transport via Proton Symport, periplasmatic (D_LACt2pp)
   H+ [periplasm] + D-lactate [periplasm] ⇌ H+ [cytoplasm] + D-lactate [cytoplasm]

152. L-lactate diffusion extracellular to periplasm (LAC_Ltex)
   L-lactate [extracellular] ⇌ L-lactate [periplasm]

153. L-Lactate Reversible Transport via Proton Symport, periplasmatic (L_LACt2rpp)
   H+ [periplasm] + L-lactate [periplasm] ⇌ H+ [cytoplasm] + L-lactate [cytoplasm]

154. L-leucine diffusion extracellular to periplasm (LEU_Ltex)
   L-leucine [extracellular] ⇌ L-leucine [periplasm]

155. L-leucine reversible transport via proton symport, periplasmatic (LEUt2rpp)
   H+ [periplasm] + L-leucine [periplasm] ⇌ H+ [cytoplasm] + L-leucine [cytoplasm]

156. Transport of L-Leucine via Sodium Symport, periplasmatic (LEUt4pp)
   L-leucine [periplasm] + Sodium [periplasm] → L-leucine [cytoplasm] + Sodium [cytoplasm]

157. Maltose diffusion extracellular to periplasm (MALTtex)
   Maltose [extracellular] ⇌ Maltose [periplasm]

158. maltose transport via PEP:Pyr PTS, periplasmatic (MALTptspp)
   Maltose [periplasm] + Phosphoenolpyruvate [cytoplasm] → Maltose 6-phosphate [cytoplasm] + Pyruvate [cytoplasm]

159. (S)-malate(2-) diffusion extracellular to periplasm (MAL_Ltex)
   L-malate [extracellular] ⇌ L-malate [periplasm]

160. L-malate reversible transport via proton symport, periplasmatic (MALt2rpp)
   H+ [periplasm] + L-malate [periplasm] ⇌ H+ [cytoplasm] + L-malate [cytoplasm]

161. D-Mannose diffusion extracellular to periplasm (MANtex)
   D-Mannose [extracellular] ⇌ D-Mannose [periplasm]

162. mannose transport via ABC transporter, periplasmatic (MANabcpp)
   ATP [cytoplasm] + H2O [cytoplasm] + D-Mannose [periplasm] → ADP [cytoplasm] + H+ [cytoplasm] + D-Mannose [cytoplasm] + phosphate [cytoplasm]

163. D-mannose transport via PEP:Pyr PTS, periplasmatic (MANptspp)
   D-Mannose [periplasm] + Phosphoenolpyruvate [cytoplasm] → D-Mannose 6-phosphate [cytoplasm] + Pyruvate [cytoplasm]

164. methanol diffusion extracellular to periplasm (MEOHtex)
   methanol [extracellular] ⇌ methanol [periplasm]

165. Methanol Diffusion, periplasmatic (MEOHt2pp)
   methanol [periplasm] ⇌ methanol [cytoplasm]

166. L-methionyl-L-alanine diffusion extracellular to periplasm (METALAtex)
   L-methionyl-L-alanine [extracellular] ⇌ L-methionyl-L-alanine [periplasm]

167. L-methionyl-L-alanine transport via ABC system, periplasmatic (METALAabcpp)
   ATP [cytoplasm] + H2O [cytoplasm] + L-methionyl-L-alanine [periplasm] → ADP [cytoplasm] + H+ [cytoplasm] + L-methionyl-L-alanine [cytoplasm] + phosphate [cytoplasm]

168. L-methionine-R-sulfoxide diffusion extracellular to periplasm (METSOX_R_Ltex)
   L-methionine-R-sulfoxide [extracellular] ⇌ L-methionine-R-sulfoxide [periplasm]

169. L-methionine R-oxide transport via ABC system, periplasmatic (METSOX2abcpp)
   ATP [cytoplasm] + H2O [cytoplasm] + L-methionine-R-sulfoxide [periplasm] → ADP [cytoplasm] + H+ [cytoplasm] + L-methionine-R-sulfoxide [cytoplasm] + phosphate [cytoplasm]

170. L-Methionine Sulfoxide diffusion extracellular to periplasm (METSOX_S_Ltex)
   L-Methionine Sulfoxide [extracellular] ⇌ L-Methionine Sulfoxide [periplasm]

171. L-methionine S-oxide transport via ABC system, periplasmatic (METSOX1abcpp)
   ATP [cytoplasm] + H2O [cytoplasm] + L-Methionine Sulfoxide [periplasm] → ADP [cytoplasm] + H+ [cytoplasm] + L-Methionine Sulfoxide [cytoplasm] + phosphate [cytoplasm]

172. D-Methionine diffusion extracellular to periplasm (MET_Dtex)
   D-Methionine [extracellular] ⇌ D-Methionine [periplasm]

173. D-methionine transport via ABC system, periplasmatic (METDabcpp)
   ATP [cytoplasm] + H2O [cytoplasm] + D-Methionine [periplasm] → ADP [cytoplasm] + H+ [cytoplasm] + D-Methionine [cytoplasm] + phosphate [cytoplasm]

174. L-methionine diffusion extracellular to periplasm (MET_Ltex)
   L-methionine [extracellular] ⇌ L-methionine [periplasm]

175. L-methionine transport via ABC system, periplasmatic (METabcpp)
   ATP [cytoplasm] + H2O [cytoplasm] + L-methionine [periplasm] → ADP [cytoplasm] + H+ [cytoplasm] + L-methionine [cytoplasm] + phosphate [cytoplasm]

176. magnesium diffusion extracellular to periplasm (MG2tex)
   magnesium [extracellular] ⇌ magnesium [periplasm]

177. magnesium transport via ABC system, periplasmatic (MG2abcpp)
   ATP [cytoplasm] + H2O [cytoplasm] + magnesium [periplasm] → ADP [cytoplasm] + H+ [cytoplasm] + magnesium [cytoplasm] + phosphate [cytoplasm]

178. magnesium transport in/out via permease (no H+), periplasmatic (MGt5pp)
   magnesium [cytoplasm] ⇌ magnesium [periplasm]

179. Menaquinone Secretion/ Uptake (Menaquinone 8), periplasmatic (MK8tpp)
   Menaquinone 8 [cytoplasm] ⇌ Menaquinone 8 [periplasm]

180. Menaquinone 8 diffusion extracellular to periplasm (MQN8tex)
   Menaquinone 8 [extracellular] ⇌ Menaquinone 8 [periplasm]

181. Mn2+ diffusion extracellular to periplasm (MN2tex)
   Mn2+ [extracellular] ⇌ Mn2+ [periplasm]

182. manganese transport via ABC system, periplasmatic (MNabcpp)
   ATP [cytoplasm] + H2O [cytoplasm] + Mn2+ [periplasm] → ADP [cytoplasm] + H+ [cytoplasm] + Mn2+ [cytoplasm] + phosphate [cytoplasm]

183. D-Mannitol diffusion extracellular to periplasm (MNLtex)
   D-Mannitol [extracellular] ⇌ D-Mannitol [periplasm]

184. mannitol transport via PEP:Pyr PTS, periplasmatic (MNLptspp)
   D-Mannitol [periplasm] + Phosphoenolpyruvate [cytoplasm] → D-Mannitol 1-phosphate [cytoplasm] + Pyruvate [cytoplasm]

185. Sodium diffusion extracellular to periplasm (NA1tex)
   Sodium [extracellular] ⇌ Sodium [periplasm]

186. Nicotinic acid transport by proton symport reversible, periplasmatic (NACt2rpp)
   H+ [cytoplasm] + Nicotinate [cytoplasm] ⇌ H+ [periplasm] + Nicotinate [periplasm]

187. Nicotinate diffusion extracellular to periplasm (NACtex)
   Nicotinate [extracellular] ⇌ Nicotinate [periplasm]

188. Sodium Proton Antiporter (H:Na Is 1:1), periplasmatic (NAt3_1pp)
   H+ [periplasm] + Sodium [cytoplasm] ⇌ H+ [cytoplasm] + Sodium [periplasm]

189. Nicotinamide transport by proton symport reversible, periplasmatic (NCAMt2rpp)
   H+ [cytoplasm] + Nicotinamide [cytoplasm] ⇌ H+ [periplasm] + Nicotinamide [periplasm]

190. Nicotinamide diffusion extracellular to periplasm (NCAMtex)
   Nicotinamide [extracellular] ⇌ Nicotinamide [periplasm]

191. Nitrosochloramphenicol diffusion extracellular to periplasm (NCHLPHNCLtex)
   Nitrosochloramphenicol [extracellular] ⇌ Nitrosochloramphenicol [periplasm]

192. Nitrosochloramphenicol transport, reversible, hypothetical reaction, periplasmatic (tNCAPpp)
   Nitrosochloramphenicol [periplasm] ⇌ Nitrosochloramphenicol [cytoplasm]

193. Transport of Ammonium ion, periplasmatic (NH4tbpp)
   Ammonium [periplasm] ⇌ Ammonium [cytoplasm]

194. Ammonium diffusion extracellular to periplasm (NH4tex)
   Ammonium [extracellular] ⇌ Ammonium [periplasm]

195. NMN diffusion extracellular to periplasm (NMNtex)
   NMN [extracellular] ⇌ NMN [periplasm]

196. NMN permease, periplasmatic (NMNPpp)
   NMN [periplasm] → NMN [cytoplasm]

197. Nitrite diffusion extracellular to periplasm (NO2tex)
   Nitrite [extracellular] ⇌ Nitrite [periplasm]

198. Nitrate diffusion extracellular to periplasm (NO3tex)
   Nitrate [extracellular] ⇌ Nitrate [periplasm]

199. Nitrazepam, Benzalin, Neozepam diffusion extracellular to periplasm (NZPtex)
   Nitrazepam, Benzalin, Neozepam [extracellular] ⇌ Nitrazepam, Benzalin, Neozepam [periplasm]

200. Nitrazepam transport, reversible, hypothetical reaction, periplasmatic (tNZPpp)
   Nitrazepam, Benzalin, Neozepam [periplasm] ⇌ Nitrazepam, Benzalin, Neozepam [cytoplasm]

201. O2 transport in via diffusion, periplasmatic (O2t5ipp)
   O2 [periplasm] → O2 [cytoplasm]

202. O2 diffusion extracellular to periplasm (O2tex)
   O2 [extracellular] ⇌ O2 [periplasm]

203. octadecanoate (n-C18:0) diffusion extracellular to periplasm (OCDCAtex)
   octadecanoate (n-C18:0) [extracellular] ⇌ octadecanoate (n-C18:0) [periplasm]

204. Octadecanoate transport via proton symport, periplasmatic (OCDCAt2pp)
   H+ [periplasm] + octadecanoate (n-C18:0) [periplasm] → H+ [cytoplasm] + octadecanoate (n-C18:0) [cytoplasm]

205. Protoheme diffusion extracellular to periplasm (PHEMEtex)
   Protoheme [extracellular] ⇌ Protoheme [periplasm]

206. Heme transport via ABC system, periplasmatic (HEMEtipp)
   ATP [cytoplasm] + H2O [cytoplasm] + Protoheme [periplasm] → ADP [cytoplasm] + H+ [cytoplasm] + Protoheme [cytoplasm] + phosphate [cytoplasm]

207. L-phenylalanine diffusion extracellular to periplasm (PHE_Ltex)
   L-phenylalanine [extracellular] ⇌ L-phenylalanine [periplasm]

208. L-phenylalanine reversible transport via proton symport, periplasmatic (PHEt2rpp)
   H+ [periplasm] + L-phenylalanine [periplasm] ⇌ H+ [cytoplasm] + L-phenylalanine [cytoplasm]

209. Pimelate diffusion extracellular to periplasm (PIMEtex)
   Pimelate [extracellular] ⇌ Pimelate [periplasm]

210. pimelate transport via diffusion, reversible, periplasmatic (PIMEtrpp)
   Pimelate [periplasm] ⇌ Pimelate [cytoplasm]

211. phosphate transport via ABC system, periplasmatic (PIabcpp)
   ATP [cytoplasm] + H2O [cytoplasm] + phosphate [periplasm] → ADP [cytoplasm] + H+ [cytoplasm] + 2 phosphate [cytoplasm]

212. Transport of Orthophosphate, periplasmatic (PIt6bpp)
   H+ [periplasm] + phosphate [periplasm] ⇌ H+ [cytoplasm] + phosphate [cytoplasm]

213. hydrogenphosphate diffusion extracellular to periplasm (PItex)
   phosphate [extracellular] ⇌ phosphate [periplasm]

214. (R)-Pantothenate diffusion extracellular to periplasm (PNTO_Rtex)
   (R)-Pantothenate [extracellular] ⇌ (R)-Pantothenate [periplasm]

215. Pantothenate sodium symporter, periplasmatic (PNTOt4pp)
   Sodium [periplasm] + (R)-Pantothenate [periplasm] → Sodium [cytoplasm] + (R)-Pantothenate [cytoplasm]

216. Diphosphate export via proton symport, periplasmatic (PPIt2epp)
   H+ [cytoplasm] + Diphosphate [cytoplasm] → H+ [periplasm] + Diphosphate [periplasm]

217. Diphosphate diffusion extracellular to periplasm (PPItex)
   Diphosphate [extracellular] ⇌ Diphosphate [periplasm]

218. Phenylpropanoate diffusion extracellular to periplasm (PPPNtex)
   Phenylpropanoate [extracellular] ⇌ Phenylpropanoate [periplasm]

219. 3-phenylpropionate transport via proton symport, reversible, periplasmatic (PPPNt2rpp)
   H+ [periplasm] + Phenylpropanoate [periplasm] ⇌ H+ [cytoplasm] + Phenylpropanoate [cytoplasm]

220. L-proline diffusion extracellular to periplasm (PRO_Ltex)
   L-proline [extracellular] ⇌ L-proline [periplasm]

221. proline transporter, periplasmatic (PROt4rpp)
   Sodium [periplasm] + L-proline [periplasm] ⇌ Sodium [cytoplasm] + L-proline [cytoplasm]

222. Putrescine diffusion extracellular to periplasm (PTRCtex)
   Putrescine [extracellular] ⇌ Putrescine [periplasm]

223. Putrescine-ABC transport, periplasmatic (PTRCabcpp), EC 3.6.3.31
   ATP [cytoplasm] + H2O [cytoplasm] + Putrescine [periplasm] → ADP [cytoplasm] + H+ [cytoplasm] + phosphate [cytoplasm] + Putrescine [cytoplasm]

224. pyruvate diffusion extracellular to periplasm (PYRtex)
   Pyruvate [extracellular] ⇌ Pyruvate [periplasm]

225. Riboflavin diffusion extracellular to periplasm (RIBFLVtex)
   Riboflavin [extracellular] ⇌ Riboflavin [periplasm]

226. riboflavin transport in via proton symport reversible, periplasmatic (RIBFLVt2rpp)
   H+ [periplasm] + Riboflavin [periplasm] ⇌ H+ [cytoplasm] + Riboflavin [cytoplasm]

227. D-ribose diffusion extracellular to periplasm (RIB_Dtex)
   D-ribose [extracellular] ⇌ D-ribose [periplasm]

228. D-ribose transport via ABC system, periplasmatic (RIBabcpp), EC 3.6.3.17
   ATP [cytoplasm] + H2O [cytoplasm] + D-ribose [periplasm] → ADP [cytoplasm] + H+ [cytoplasm] + phosphate [cytoplasm] + D-ribose [cytoplasm]

229. D-ribose transport out via ABC system, periplasmatic (RIBABCtepp)
   ATP [cytoplasm] + H2O [cytoplasm] + D-ribose [cytoplasm] → ADP [cytoplasm] + H+ [cytoplasm] + phosphate [cytoplasm] + D-ribose [periplasm]

230. Salicin diffusion extracellular to periplasm (SALCNtex)
   Salicin [extracellular] ⇌ Salicin [periplasm]

231. salicin transport via PEP:Pyr PTS, periplasmatic (SALCptspp)
   Phosphoenolpyruvate [cytoplasm] + Salicin [periplasm] → Pyruvate [cytoplasm] + Salicin 6-phosphate [cytoplasm]

232. D-glucitol diffusion extracellular to periplasm (SBT_Dtex)
   D-glucitol [extracellular] ⇌ D-glucitol [periplasm]

233. D sorbitol transport via PEPPyr PTS, periplasmatic (SBTptspp)
   Phosphoenolpyruvate [cytoplasm] + D-glucitol [periplasm] → Pyruvate [cytoplasm] + D-Sorbitol 6-phosphate [cytoplasm]

234. L-serine diffusion extracellular to periplasm (SER_Ltex)
   L-serine [extracellular] ⇌ L-serine [periplasm]

235. Major Facilitator (Mfs) Tcdb:2.A.18.8.1, periplasmatic (r2471pp)
   H+ [periplasm] + L-serine [periplasm] → H+ [cytoplasm] + L-serine [cytoplasm]

236. Major Facilitator (Mfs) Tcdb:2.A.1.44.1, periplasmatic (r2526pp)
   L-serine [periplasm] ⇌ L-serine [cytoplasm]

237. sulfate diffusion extracellular to periplasm (SO4tex)
   sulfate [extracellular] ⇌ sulfate [periplasm]

238. sulfate transport in via proton symport, periplasmatic (SO4t2pp)
   H+ [periplasm] + sulfate [periplasm] ⇌ H+ [cytoplasm] + sulfate [cytoplasm]

239. sulfate transport via ABC system, periplasmatic (SULabcpp), EC 3.6.3.25
   ATP [cytoplasm] + H2O [cytoplasm] + sulfate [periplasm] → ADP [cytoplasm] + H+ [cytoplasm] + phosphate [cytoplasm] + sulfate [cytoplasm]

240. Spermidine diffusion extracellular to periplasm (SPMDtex)
   Spermidine [extracellular] ⇌ Spermidine [periplasm]

241. spermidine transport via ABC system, periplasmatic (SPMDabcpp), EC 3.6.3.31
   ATP [cytoplasm] + H2O [cytoplasm] + Spermidine [periplasm] → ADP [cytoplasm] + H+ [cytoplasm] + phosphate [cytoplasm] + Spermidine [cytoplasm]

242. Succinate diffusion extracellular to periplasm (SUCCtex)
   Succinate [extracellular] ⇌ Succinate [periplasm]

243. succinate transport via proton symport, periplasmatic (SUCCt2rpp)
   H+ [periplasm] + Succinate [periplasm] ⇌ H+ [cytoplasm] + Succinate [cytoplasm]

244. Sucrose diffusion extracellular to periplasm (SUCRtex)
   Sucrose [extracellular] ⇌ Sucrose [periplasm]

245. sucrose transport via PEP:Pyr PTS, periplasmatic (SUCptspp)
   Phosphoenolpyruvate [cytoplasm] + Sucrose [periplasm] → Pyruvate [cytoplasm] + Sucrose 6-phosphate [cytoplasm]

246. Thiamin diffusion extracellular to periplasm (THMtex)
   Thiamin [extracellular] ⇌ Thiamin [periplasm]

247. thiamine transport via ABC system, periplasmatic (THMabcpp)
   ATP [cytoplasm] + H2O [cytoplasm] + Thiamin [periplasm] → ADP [cytoplasm] + H+ [cytoplasm] + phosphate [cytoplasm] + Thiamin [cytoplasm]

248. Trimethylamine N-oxide diffusion extracellular to periplasm (TMAOtex)
   Trimethylamine N-oxide [extracellular] ⇌ Trimethylamine N-oxide [periplasm]

249. trimethylamine diffusion extracellular to periplasm (TMAtex)
   trimethylamine [extracellular] ⇌ trimethylamine [periplasm]

250. Trehalose diffusion extracellular to periplasm (TREtex)
   Trehalose [extracellular] ⇌ Trehalose [periplasm]

251. trehalose transport via PEP:Pyr PTS, periplasmatic (TREptspp), EC 2.7.1.69
   Phosphoenolpyruvate [cytoplasm] + Trehalose [periplasm] → Pyruvate [cytoplasm] + alpha,alpha-Trehalose 6-phosphate [cytoplasm]

252. L-tryptophan diffusion extracellular to periplasm (TRP_Ltex)
   L-tryptophan [extracellular] ⇌ L-tryptophan [periplasm]

253. L-tryptophan reversible transport via proton symport, periplasmatic (TRPt2rpp)
   H+ [periplasm] + L-tryptophan [periplasm] ⇌ H+ [cytoplasm] + L-tryptophan [cytoplasm]

254. tetradecanoate (n-C14:0) diffusion extracellular to periplasm (TTDCAtex)
   tetradecanoate (n-C14:0) [extracellular] ⇌ tetradecanoate (n-C14:0) [periplasm]

255. Tetradecanoate transport via proton symport, periplasmatic (TTDCAt2pp)
   H+ [periplasm] + tetradecanoate (n-C14:0) [periplasm] → H+ [cytoplasm] + tetradecanoate (n-C14:0) [cytoplasm]

256. L-tyrosine diffusion extracellular to periplasm (TYR_Ltex)
   L-tyrosine [extracellular] ⇌ L-tyrosine [periplasm]

257. L-tyrosine reversible transport via proton symport, periplasmatic (TYRt2rpp)
   H+ [periplasm] + L-tyrosine [periplasm] ⇌ H+ [cytoplasm] + L-tyrosine [cytoplasm]

258. uracil diffusion extracellular to periplasm (URAtex)
   uracil [extracellular] ⇌ uracil [periplasm]

259. uracil transport in via proton symport, periplasmatic (URAt2pp)
   H+ [periplasm] + uracil [periplasm] → H+ [cytoplasm] + uracil [cytoplasm]

260. Urea diffusion extracellular to periplasm (UREAtex)
   Urea [extracellular] ⇌ Urea [periplasm]

261. L-valine diffusion extracellular to periplasm (VAL_Ltex)
   L-valine [extracellular] ⇌ L-valine [periplasm]

262. L valine transport in via proton symport, periplasmatic (VALt2pp)
   H+ [periplasm] + L-valine [periplasm] → H+ [cytoplasm] + L-valine [cytoplasm]

263. L-Valine Transport via Diffusion (Extracellular to Cytosol), periplasmatic (VALtecpp)
   L-valine [periplasm] ⇌ L-valine [cytoplasm]

264. L-Valine Transport in via Sodium Symport, periplasmatic (VALt4pp)
   Sodium [periplasm] + L-valine [periplasm] → Sodium [cytoplasm] + L-valine [cytoplasm]

265. Xanthine diffusion extracellular to periplasm (XANtex)
   Xanthine [extracellular] ⇌ Xanthine [periplasm]

266. xanthine transport in via proton symport, periplasmatic (XANt2pp)
   H+ [periplasm] + Xanthine [periplasm] → H+ [cytoplasm] + Xanthine [cytoplasm]

267. aldehydo-D-xylose diffusion extracellular to periplasm (XYL_Dtex)
   aldehydo-D-xylose [extracellular] ⇌ aldehydo-D-xylose [periplasm]

268. D-xylose transport via ABC system, periplasmatic (XYLabcpp)
   ATP [cytoplasm] + H2O [cytoplasm] + aldehydo-D-xylose [periplasm] → ADP [cytoplasm] + H+ [cytoplasm] + phosphate [cytoplasm] + aldehydo-D-xylose [cytoplasm]

269. Zinc diffusion extracellular to periplasm (ZN2tex)
   Zinc [extracellular] ⇌ Zinc [periplasm]

270. zinc transport via ABC system, periplasmatic (ZNabcpp), EC 3.6.3.5
   ATP [cytoplasm] + H2O [cytoplasm] + Zinc [periplasm] → ADP [cytoplasm] + H+ [cytoplasm] + phosphate [cytoplasm] + Zinc [cytoplasm]